Path2Models BMID000000142475: Glycerolipid metabolism
Organism: Lactobacillus casei (strain BD-II)
9 reactions and 12 genes.
The model assigns no subsystems; reactions are grouped by the KEGG pathway of their KEGG reaction, so a group may be only a fragment of its pathway. Arrows are two-way because the pipeline did not curate directions.

reaction | equation | compartment | EC | gene rule | PMID
MNXR57071_i: UDPglucose:1,2-diacylglycerol 3-D-glucosyltransferase | H(+) + UDP + 3-D-Glucosyl-1,2-diacylglycerol <=> UDP-D-glucose(2-) + 1,2-diacyl-sn-glycerol | intracellular | 2.4.1.157 | LCBD_0913 | -
MNXR1417_i: ATP:1,2-diacylglycerol 3-phosphotransferase | H(+) + a 1,2-diacylglycerol-3-phosphate + ADP <=> ATP + 1,2-diacyl-sn-glycerol | intracellular | 2.7.1.107 | LCBD_1716 | -
MNXR4097_i: 1,2-diacyl-sn-glycerol 3-phosphate phosphohydrolase | 1,2-diacyl-sn-glycerol + phosphate <=> a 1,2-diacylglycerol-3-phosphate + H2O | intracellular | 3.1.3.4, 3.1.3.81 | LCBD_1716 | -
MNXR7806_i: acyl-CoA:1-acyl-sn-glycerol-3-phosphate 2-O-acyltransferase | a 1,2-diacylglycerol-3-phosphate + CoA <=> 1-acyl-sn-glycerol 3-phosphate + acyl-CoA | intracellular | 2.3.1.51 | LCBD_1789 | -
MNXR6027_i: acyl-CoA:sn-glycerol-3-phosphate 1-O-acyltransferase | CoA + 1-acyl-sn-glycerol 3-phosphate <=> acyl-CoA + sn-glycerol 3-phosphate(2-) | intracellular | 2.3.1.15 | LCBD_1609 or LCBD_1814 | -
MNXR2771_i: ATP:glycerol 3-phosphotransferase | H(+) + sn-glycerol 3-phosphate(2-) + ADP <=> ATP + alditol | intracellular | 2.7.1.30 | LCBD_0729 or LCBD_2846 | -
MNXR2452_i: sn-glycerol-3-phosphate phosphohydrolase | H2O + sn-glycerol 3-phosphate(2-) <=> alditol + phosphate | intracellular | 3.1.3.21 | LCBD_0729 or LCBD_2846 | -
MNXR1537_i: ATP:glycerone phosphotransferase | H(+) + ADP + glycerone phosphate <=> ATP + glycerone | intracellular | 2.7.1.29 | LCBD_0420 or LCBD_0421 or LCBD_0490 or LCBD_0491 | -
MNXR36039_i: Digalactosyl-diacylglycerol galactohydrolase | 3-[alpha-D-galactosyl-(1->6)-beta-D-galactosyl]-1,2-diacyl-sn-glycerol + H2O <=> D-galactopyranose + 1,2-diacyl-3-beta-D-galactosyl-sn-glycerol | intracellular | 3.2.1.22 | LCBD_2237 | -

Genes: LCBD_0913, LCBD_1789, LCBD_1609, LCBD_1814, LCBD_0420, LCBD_0421, LCBD_0490, LCBD_0491, LCBD_0729, LCBD_2846, LCBD_2237, LCBD_1716